Organism: Saccharomyces cerevisiae
Category: Metabolite Pathway / Metabolic

Summary:
The biosynthesis of cardiolipin (CL) begins in the endoplasmic reticulum. Glycerone phosphate interacts with an NADPH resulting in the release of NADP and glycerol 3-phosphate. Glycerol 3-phosphate reacts with glycerol-3-phosphate O-acyltransferase resulting in the release of 1-acyl-sn-glycerol 3-phosphate (lysophosphatidic acid or LysoPA). The resulting compound reacts with an acyl-CoA via lysophosphatidate acyltransferase, resulting in the release of a phosphatidic acid (PA or 1,2-diacyl-sn-glycerol 3-phosphate). Phosphatidic acid is transported to the mitochondrial outer membrane. Once in, it gets transported into the mitochondrial inner membrane. The phosphatidic acid reacts with cytidine triphosphate through a phosphatidate cytidyltransferase resulting in the release of a CDP-diacylglycerol (CDP-DG). The resulting compound reacts with a glycerol 3-phosphate through a CDP-diacylglycerol-glycerol-3-phosphate 3-phosphatidyltransferase resulting in the release of cytidine monophosphate and phosphatidylglycerophosphate (PGP). PGP reacts with phosphatidylglycerophosphatase GEP4 resulting in the release of phosphatidylglycerol (PG). PG reacts with a CDP-DG through a cardiolipin synthase resulting in the release of CL and cytidine monophosphate. Cardiolipin remodelling begins with the removal of an acyl chain to form 1-monolysocardiolipin (1-MLCL) via the lipase Cld1p. This is followed by the enzyme Taz1p transferring an acyl chain from a phospholipid (e.g. phosphatidylcholine) to reform cardiolipin.

Proteins:
Glycerol-3-phosphate O-acyltransferase 2 (GPT2, P36148); Glycerol-3-phosphate O-acyltransferase 1 (SCT1, P32784); acyl-CoA:lyso-phospholipid acyltransferase (ALE1, Q08548); Probable 1-acyl-sn-glycerol-3-phosphate acyltransferase (SLC1, P33333); Lipase 4 (TGL4, P36165); Lysophosphatidic acid:oleoyl-CoA acyltransferase 1 (LOA1, Q06508); Lipase 5 (TGL5, Q12043); CDP-diacylglycerol--glycerol-3-phosphate 3-phosphatidyltransferase (PGS1, P25578); Phosphatidate cytidylyltransferase, mitochondrial (TAM41, P53230); Phosphatidylglycerophosphatase GEP4, mitochondrial (GEP4, P38812); Protein UPS1, mitochondrial (UPS1, Q05776); Mitochondrial distribution and morphology protein 34 (MDM34, P53083); Phosphatidate cytidylyltransferase (CDS1, P38221); Mitochondrial distribution and morphology protein 35 (MDM35, O60200); Maintenance of mitochondrial morphology protein 1 (MMM1, P41800); Mitochondrial distribution and morphology protein 10 (MDM10, P18409); Mitochondrial distribution and morphology protein 12 (MDM12, Q92328); Cardiolipin synthase (CMP-forming) (CRD1, Q07560); lipase Cldp1 (CENPK1137D_3078, N1P9W4); transacylase Taz1p (CENPK1137D_1833, N1NWI7)

Metabolites:
(2E)-Hexadecenoyl-CoA; 1-MLCL(0:0/12:0/14:0/18:1(9Z)); 1-palmitoylglycerol 3-phosphate; 2-MLCL(12:0/14:0/18:1(9Z)/0:0); CDP-DG(12:0/14:0); CDP-DG(18:1(9Z)/26:0); CL(12:0/14:0/18:1(9Z)/26:0); Coenzyme A; Cytidine monophosphate; Cytidine triphosphate; Glycerol 3-phosphate; Glycerone phosphate; Hydrogen Ion; NADP; NADPH; PA(12:0/14:0); PG(16:0/16:0); PGP(16:0/16:0); Palmityl-CoA; Phosphate; Pyrophosphate; Water

Steps:
1. Hydrogen Ion + Glycerone phosphate + NADPH => NADP + Glycerol 3-phosphate
2. (2E)-Hexadecenoyl-CoA + Glycerol 3-phosphate => Coenzyme A + 1-palmitoylglycerol 3-phosphate; catalyst: Glycerol-3-phosphate O-acyltransferase (GPT2, SCT1)
3. Palmityl-CoA + 1-palmitoylglycerol 3-phosphate => Coenzyme A + PA(12:0/14:0); catalyst: oleoyl-CoA: lysophosphatidate acyltransferase (LOA1, ALE1, TGL4, SLC1, TGL5)
4. Transport: PA(12:0/14:0) [Mitochondrial Outer Membrane] => PA(12:0/14:0) [Inner Membrane]; transporter: Ups1/Mdm35p heterodimer (UPS1, MDM35)
5. Transport: PA(12:0/14:0) [Endoplasmic Reticulum] => PA(12:0/14:0) [Mitochondrial Outer Membrane]; transporter: ERMES COMPLEX (MMM1, MDM12, MDM10, MDM34)
6. Cytidine triphosphate + Hydrogen Ion + PA(12:0/14:0) => CDP-DG(12:0/14:0) + Pyrophosphate; catalyst: Phosphatidate cytidylyltransferase (CDS1, TAM41); EC 2.7.7.41
7. CDP-DG(12:0/14:0) + Glycerol 3-phosphate => Cytidine monophosphate + PGP(16:0/16:0) + Hydrogen Ion; catalyst: CDP-diacylglycerol--glycerol-3-phosphate 3-phosphatidyltransferase (PGS1); EC 2.7.8.5
8. Water + PGP(16:0/16:0) => PG(16:0/16:0) + Phosphate; catalyst: Phosphatidylglycerophosphatase GEP4, mitochondrial (GEP4); EC 3.1.3.27
9. PG(16:0/16:0) + CDP-DG(18:1(9Z)/26:0) => Cytidine monophosphate + Hydrogen Ion + CL(12:0/14:0/18:1(9Z)/26:0); catalyst: Cardiolipin synthase (CMP-forming) (CRD1); EC 2.7.8.41
10. CL(12:0/14:0/18:1(9Z)/26:0) => CL(12:0/14:0/18:1(9Z)/26:0) (the change is not specified)
11. CL(12:0/14:0/18:1(9Z)/26:0) => 1-MLCL(0:0/12:0/14:0/18:1(9Z)); catalyst: lipase Cldp1 (CENPK1137D_3078)
12. 1-MLCL(0:0/12:0/14:0/18:1(9Z)) => 2-MLCL(12:0/14:0/18:1(9Z)/0:0)
13. 2-MLCL(12:0/14:0/18:1(9Z)/0:0) => 2-MLCL(12:0/14:0/18:1(9Z)/0:0) (the change is not specified)
14. 2-MLCL(12:0/14:0/18:1(9Z)/0:0) => CL(12:0/14:0/18:1(9Z)/26:0); catalyst: transacylase Taz1p (CENPK1137D_1833)

References:
PMID 8196651, PMID 7961476, PMID 15210723, PMID 7476212, PMID 8789261, PMID 9169874, PMID 11544256, PMID 8196765, PMID 24374639, PMID 7608137, PMID 1332308, PMID 8972579, PMID 8203164

Pathway: Cardiolipin Biosynthesis CL(12:0/14:0/18:1(9Z)/26:0) (SMP0005500, PW006298)